Fatty acid elongation in Bartonella henselae str. Houston-1
Subsystem of 283166.5 (emmamglass/PATHGENN), a genome-scale metabolic model of Bartonella henselae str. Houston-1. It holds 7 reactions and 2 genes.
The model file names no subsystems; reactions are grouped by the subsystem or pathway that their identifiers have in BiGG, VMH, KEGG or MetaCyc, so a group may be only a fragment of its pathway.
Identifiers like bhn:PRJBM_00838 are KEGG genes, often of other species, which seem to stand in for this genome's matching genes.

1. Enoyl-Coa Hydratase (C8:0) (rxn34729_c), EC 4.2.1.17, 4.2.1.74
   (S)-Hydroxyoctanoyl-CoA <-> H2O + (2E)-Octenoyl-CoA  (cytosol)
   Genes: bhn:PRJBM_00838 or dex:HWD60_13890

2. Enoyl-Coa Hydratase (C6:0) (rxn34728_c), EC 4.2.1.-, 4.2.1.17, 4.2.1.74
   (S)-Hydroxyhexanoyl-CoA <-> H2O + (2E)-Hexenoyl-CoA  (cytosol)
   Genes: bhn:PRJBM_00838 or dex:HWD60_13890

3. Enoyl-Coa Hydratase (C14:0) (rxn34732_c), EC 4.2.1.17, 4.2.1.74
   (S)-3-Hydroxytetradecanoyl-CoA <-> H2O + (2E)-Tetradecenoyl-CoA  (cytosol)
   Genes: bhn:PRJBM_00838 or dex:HWD60_13890

4. Enoyl-Coa Hydratase (C12:0) (rxn34731_c), EC 4.2.1.17, 4.2.1.74
   (S)-3-Hydroxydodecanoyl-CoA <-> H2O + (2E)-Dodecenoyl-CoA  (cytosol)
   Genes: bhn:PRJBM_00838 or dex:HWD60_13890

5. Enoyl-Coa Hydratase (C10:0) (rxn34730_c), EC 4.2.1.17, 4.2.1.74
   (S)-Hydroxydecanoyl-CoA <-> H2O + (2E)-Decenoyl-CoA  (cytosol)
   Genes: bhn:PRJBM_00838 or dex:HWD60_13890

6. Enoyl-Coa Hydratase (C16:0) (rxn34733_c), EC 4.2.1.17, 4.2.1.74
   (S)-3-Hydroxyhexadecanoyl-CoA <-> H2O + (2E)-Hexadecenoyl-CoA  (cytosol)
   Genes: bhn:PRJBM_00838 or dex:HWD60_13890

7. (3S)-3-Hydroxyacyl-CoA hydro-lyase (rxn06216_c), EC 4.2.1.-, 4.2.1.134, 4.2.1.17
   (S)-3-Hydroxyacyl-CoA <-> trans-2-Enoyl-CoA + H2O  (cytosol)
   Genes: dex:HWD60_13890

Genes: bhn:PRJBM_00838, dex:HWD60_13890